Cardiolipin Biosynthesis CL(14:0/22:6(4Z,7Z,10Z,13Z,16Z,19Z)/20:5(5Z,8Z,11Z,14Z,17Z)/16:1(9Z)) (SMP0221475)

Organism: Homo sapiens
Category: Metabolite Pathway / Metabolic

Reactions among these elements:
1. Dihydroxyacetone phosphate + NADH => Glycerol 3-phosphate + NAD; catalyst: Glycerol-3-phosphate dehydrogenase [NAD(+)], cytoplasmic (GPD1)
2. CDP-DG(14:0/18:1(9Z)) + Glycerol 3-phosphate => PGP(14:0/18:1(9Z)) + Cytidine monophosphate; catalyst: CDP-diacylglycerol--glycerol-3-phosphate 3-phosphatidyltransferase, mitochondrial
3. Tetradecanoyl-CoA  + Glycerol 3-phosphate => Coenzyme A + LysoPA(14:0/0:0); catalyst: Glycerol-3-phosphate acyltransferase (GPAM), glycerol-3-phosphate acyltransferase
4. LysoPA(14:0/0:0) + Oleoyl-CoA => Coenzyme A + PA(14:0/18:1(9Z)); catalyst: 1-Acyl-sn-glycerol-3-phosphate acyltransferase epsilon

Proteins:
Glycerol-3-phosphate dehydrogenase [NAD(+)], cytoplasmic (GPD1, P21695); 1-Acyl-sn-glycerol-3-phosphate acyltransferase epsilon (AGPAT5, Q9NUQ2); Phosphatidate cytidylyltransferase 2 (CDS2, O95674); CDP-diacylglycerol--glycerol-3-phosphate 3-phosphatidyltransferase, mitochondrial (PGS1, Q32NB8); Phosphatidylglycerophosphatase and protein-tyrosine phosphatase 1 (PTPMT1, Q8WUK0); Cardiolipin synthase (CRLS1, Q9UJA2); Glycerol-3-phosphate acyltransferase

Genes in the diagram:
GPAM

Metabolites:
CDP-DG(14:0/18:1(9Z)); Coenzyme A; Cytidine monophosphate; Cytidine triphosphate; Dihydroxyacetone phosphate; Glycerol 3-phosphate; Hydrogen Ion; LysoPA(14:0/0:0); NAD; NADH; Oleoyl-CoA; PA(14:0/18:1(9Z)); PG(16:0/16:0); PGP(14:0/18:1(9Z)); Phosphate; Pyrophosphate; Tetradecanoyl-CoA ; Water

Summary:
Cardiolipin (CL) is an important component of the inner mitochondrial membrane where it constitutes about 20% of the total lipid composition. It is essential for the optimal function of numerous enzymes that are involved in mitochondrial energy metabolism (Wikipedia). Cardiolipin biosynthesis occurs mainly in the mitochondria, but there also exists an alternative synthesis route for CDP-diacylglycerol that takes place in the endoplasmic reticulum. This second route may supplement this pathway. All membrane-localized enzymes are coloured dark green in the image. First, dihydroxyacetone phosphate (or glycerone phosphate) from glycolysis is used by the cytosolic enzyme glycerol-3-phosphate dehydrogenase [NAD(+)] to synthesize sn-glycerol 3-phosphate. Second, the mitochondrial outer membrane enzyme glycerol-3-phosphate acyltransferase esterifies an acyl-group to the sn-1 position of sn-glycerol 3-phosphate to form 1-acyl-sn-glycerol 3-phosphate (lysophosphatidic acid or LPA). Third, the enzyme 1-acyl-sn-glycerol-3-phosphate acyltransferase converts LPA into phosphatidic acid (PA or 1,2-diacyl-sn-glycerol 3-phosphate) by esterifying an acyl-group to the sn-2 position of the glycerol backbone. PA is then transferred to the inner mitochondrial membrane to continue cardiolipin synthesis. Fourth, magnesium-dependent phosphatidate cytidylyltransferase catalyzes the conversion of PA into CDP-diacylglycerol. Fifth, CDP-diacylglycerol--glycerol-3-phosphate 3-phosphatidyltransferase synthesizes phosphatidylglycerophosphate (PGP). Sixth, phosphatidylglycerophosphatase and protein-tyrosine phosphatase dephosphorylates PGP to form phosphatidylglycerol (PG). Last, cardiolipin synthase catalyzes the synthesis of cardiolipin by transferring a phosphatidyl group from a second CDP-diacylglycerol to PG. It requires a divalent metal cation cofactor.

References:
PMID 16678169, PMID 21173190, PMID 22409430, PMID 18238778, PMID 16460752, PMID 24549054, PMID 7772607, PMID 14702039, PMID 17974005